Metabolic pathways - Oxyplasma meridianum (part 1 of 2)
KEGG pathway omr01100
Organism: Oxyplasma meridianum (Prokaryotes > Archaea > Thermoplasmatota > Oxyplasma)
Genes are placed on KEGG's reference pathway by orthology. The organism may not use every step.
Only part of this genome's gene assignments is listed here.
Class: Pathway map

[De novo purine biosynthesis, PRPP + glutamine => IMP (module M00048, complete in this genome)]
Step 1: 5-Phospho-alpha-D-ribose 1-diphosphate + L-Glutamine <=> 5-Phosphoribosylamine. 5-Phosphoribosylamine + Diphosphate + L-Glutamate <=> L-Glutamine + 5-Phospho-alpha-D-ribose 1-diphosphate + H2O (R01072, EC 2.4.2.14). Catalysed by amidophosphoribosyltransferase: purF (OXIME_001249).
Step 2: 5-Phosphoribosylamine <=> 5'-Phosphoribosylglycinamide. ATP + 5-Phosphoribosylamine + Glycine <=> ADP + Orthophosphate + 5'-Phosphoribosylglycinamide (R04144, EC 6.3.4.13). Catalysed by phosphoribosylamine---glycine ligase: purD (OXIME_000457).
Step 3: 5'-Phosphoribosylglycinamide <=> 5'-Phosphoribosyl-N-formylglycinamide. 10-Formyltetrahydrofolate + 5'-Phosphoribosylglycinamide <=> Tetrahydrofolate + 5'-Phosphoribosyl-N-formylglycinamide (R04325, EC 2.1.2.2). Catalysed by phosphoribosylglycinamide formyltransferase 1: purN (OXIME_001470).
Step 4: 5'-Phosphoribosyl-N-formylglycinamide <=> 2-(Formamido)-N1-(5'-phosphoribosyl)acetamidine. ATP + 5'-Phosphoribosyl-N-formylglycinamide + L-Glutamine + H2O <=> ADP + Orthophosphate + 2-(Formamido)-N1-(5'-phosphoribosyl)acetamidine + L-Glutamate (R04463, EC 6.3.5.3). Catalysed by phosphoribosylformylglycinamidine synthase subunit PurS: purS (OXIME_000888); phosphoribosylformylglycinamidine synthase subunit PurQ / glutaminase: purQ (OXIME_001005); phosphoribosylformylglycinamidine synthase subunit PurL: purL (OXIME_000887).
Step 5: 2-(Formamido)-N1-(5'-phosphoribosyl)acetamidine <=> Aminoimidazole ribotide. ATP + 2-(Formamido)-N1-(5'-phosphoribosyl)acetamidine <=> ADP + Orthophosphate + Aminoimidazole ribotide (R04208, EC 6.3.3.1). Catalysed by phosphoribosylformylglycinamidine cyclo-ligase: purM (OXIME_001501).
Step 6: Aminoimidazole ribotide <=> 5-Carboxyamino-1-(5-phospho-D-ribosyl)imidazole. Reaction R07404.
Step 7: 5-Carboxyamino-1-(5-phospho-D-ribosyl)imidazole <=> 1-(5-Phospho-D-ribosyl)-5-amino-4-imidazolecarboxylate (R07405, EC 5.4.99.18). Catalysed by 5-(carboxyamino)imidazole ribonucleotide mutase: purE (OXIME_001393).
Step 8: 1-(5-Phospho-D-ribosyl)-5-amino-4-imidazolecarboxylate <=> 1-(5'-Phosphoribosyl)-5-amino-4-(N-succinocarboxamide)-imidazole. Reaction R04591.
Step 9: 1-(5'-Phosphoribosyl)-5-amino-4-(N-succinocarboxamide)-imidazole <=> 1-(5'-Phosphoribosyl)-5-amino-4-imidazolecarboxamide. 1-(5'-Phosphoribosyl)-5-amino-4-(N-succinocarboxamide)-imidazole <=> Fumarate + 1-(5'-Phosphoribosyl)-5-amino-4-imidazolecarboxamide (R04559, EC 4.3.2.2). Catalysed by adenylosuccinate lyase: purB (OXIME_000899).
Step 10: 1-(5'-Phosphoribosyl)-5-amino-4-imidazolecarboxamide <=> 1-(5'-Phosphoribosyl)-5-formamido-4-imidazolecarboxamide. 10-Formyltetrahydrofolate + 1-(5'-Phosphoribosyl)-5-amino-4-imidazolecarboxamide <=> Tetrahydrofolate + 1-(5'-Phosphoribosyl)-5-formamido-4-imidazolecarboxamide (R04560, EC 2.1.2.3). Catalysed by phosphoribosylaminoimidazolecarboxamide formyltransferase / IMP cyclohydrolase: purH (OXIME_000003).
Step 11: 1-(5'-Phosphoribosyl)-5-formamido-4-imidazolecarboxamide <=> IMP. IMP + H2O <=> 1-(5'-Phosphoribosyl)-5-formamido-4-imidazolecarboxamide (R01127, EC 3.5.4.10). Catalysed by phosphoribosylaminoimidazolecarboxamide formyltransferase / IMP cyclohydrolase: purH.

[C5 isoprenoid biosynthesis, mevalonate pathway, archaea (module M00849, complete in this genome)]
Step 1: Acetyl-CoA <=> Acetoacetyl-CoA. 2 Acetyl-CoA <=> CoA + Acetoacetyl-CoA (R00238, EC 2.3.1.16, 2.3.1.9). Catalysed by acetyl-CoA C-acetyltransferase: OXIME_000487, OXIME_001593; acetyl-CoA acyltransferase: OXIME_001710.
Step 2: Acetoacetyl-CoA + Acetyl-CoA <=> (S)-3-Hydroxy-3-methylglutaryl-CoA. Reaction R01978.
Step 3: (S)-3-Hydroxy-3-methylglutaryl-CoA => (R)-Mevalonate. Reaction R02082 or R02081.
Step 4: (R)-Mevalonate <=> (R)-5-Phosphomevalonate. Reaction R02245.
Step 5: (R)-5-Phosphomevalonate <=> trans-Anhydromevalonate 5-phosphate. Reaction R12894.
Step 6: trans-Anhydromevalonate 5-phosphate <=> Isopentenyl phosphate. Reaction R12895.
Step 7: From the product of step 3: (R)-Mevalonate <=> (R)-Mevalonate 3-phosphate. (R)-Mevalonate + ATP <=> (R)-Mevalonate 3-phosphate + ADP (R10779, EC 2.7.1.185). Catalysed by mevalonate-3-kinase: OXIME_001082.
Step 8: (R)-Mevalonate 3-phosphate <=> (R)-Mevalonate 3,5-bisphosphate. (R)-Mevalonate 3-phosphate + ATP <=> (R)-Mevalonate 3,5-bisphosphate + ADP (R10780, EC 2.7.1.186). Catalysed by mevalonate-3-phosphate-5-kinase: OXIME_000739.
Step 9: (R)-Mevalonate 3,5-bisphosphate <=> Isopentenyl phosphate. (R)-Mevalonate 3,5-bisphosphate <=> Isopentenyl phosphate + CO2 + Orthophosphate (R10781, EC 4.1.1.110). Catalysed by bisphosphomevalonate decarboxylase: OXIME_000738.
Step 10: Isopentenyl phosphate <=> Isopentenyl diphosphate. ATP + Isopentenyl phosphate <=> ADP + Isopentenyl diphosphate (R10093, EC 2.7.4.26). Catalysed by isopentenyl phosphate kinase: OXIME_001581.
Step 11: Isopentenyl diphosphate <=> Dimethylallyl diphosphate (R01123, EC 5.3.3.2). Catalysed by isopentenyl-diphosphate Delta-isomerase: fni (OXIME_001580).

[Gluconeogenesis, oxaloacetate => fructose-6P (module M00003, complete in this genome)]
Step 1: Oxaloacetate <=> Phosphoenolpyruvate. GTP + Oxaloacetate <=> GDP + Phosphoenolpyruvate + CO2 (R00431, EC 4.1.1.32). Catalysed by phosphoenolpyruvate carboxykinase (GTP): OXIME_000803. Alternatively: ITP + Oxaloacetate <=> IDP + Phosphoenolpyruvate + CO2 (R00726, EC 4.1.1.32). Catalysed by phosphoenolpyruvate carboxykinase (GTP): OXIME_000803.
Step 2: Phosphoenolpyruvate <=> 2-Phospho-D-glycerate. Reaction R00658.
Step 3: 2-Phospho-D-glycerate <=> 3-Phospho-D-glycerate. Reaction R01518.
Step 4: 3-Phospho-D-glycerate <=> 3-Phospho-D-glyceroyl phosphate. ATP + 3-Phospho-D-glycerate <=> ADP + 3-Phospho-D-glyceroyl phosphate (R01512, EC 2.7.2.3). Catalysed by phosphoglycerate kinase: pgk (OXIME_001216).
Step 5: 3-Phospho-D-glyceroyl phosphate <=> D-Glyceraldehyde 3-phosphate. Reaction R01061 or R01063.
Step 6: D-Glyceraldehyde 3-phosphate <=> Glycerone phosphate. Reaction R01015.
Step 7: Glycerone phosphate + D-Glyceraldehyde 3-phosphate <=> D-Fructose 1,6-bisphosphate. D-Fructose 1,6-bisphosphate <=> Glycerone phosphate + D-Glyceraldehyde 3-phosphate (R01068, EC 4.1.2.13). Catalysed by fructose 1,6-bisphosphate aldolase/phosphatase: fbp (OXIME_001002).
Step 8: D-Fructose 1,6-bisphosphate <=> D-Fructose 6-phosphate. D-Fructose 1,6-bisphosphate + H2O <=> D-Fructose 6-phosphate + Orthophosphate (R00762, EC 3.1.3.11). Catalysed by fructose 1,6-bisphosphate aldolase/phosphatase: fbp.

[Pentose phosphate pathway, non-oxidative phase, fructose-6P => ribose-5P (module M00007, complete in this genome)]
Step 1: D-Fructose 6-phosphate + D-Glyceraldehyde 3-phosphate <=> D-Erythrose 4-phosphate + D-Xylulose 5-phosphate (R01067, EC 2.2.1.1). Catalysed by transketolase: OXIME_000845.
Step 2: D-Erythrose 4-phosphate + D-Fructose 6-phosphate <=> Sedoheptulose 7-phosphate + D-Glyceraldehyde 3-phosphate. Sedoheptulose 7-phosphate + D-Glyceraldehyde 3-phosphate <=> D-Erythrose 4-phosphate + D-Fructose 6-phosphate (R08575, EC 2.2.1.2). Catalysed by transaldolase: fsa (OXIME_000844).
Step 3: Sedoheptulose 7-phosphate + D-Glyceraldehyde 3-phosphate <=> D-Ribose 5-phosphate + D-Xylulose 5-phosphate (R01641, EC 2.2.1.1). Catalysed by transketolase: OXIME_000845.
Step 4: D-Xylulose 5-phosphate <=> D-Ribulose 5-phosphate. D-Ribulose 5-phosphate <=> D-Xylulose 5-phosphate (R01529, EC 5.1.3.1). Catalysed by ribulose-phosphate 3-epimerase: rpe (OXIME_000015).
Step 5: D-Ribulose 5-phosphate <=> D-Ribose 5-phosphate. D-Ribose 5-phosphate <=> D-Ribulose 5-phosphate (R01056, EC 5.3.1.6). Catalysed by ribose 5-phosphate isomerase A: rpiA (OXIME_000868).

[Tryptophan biosynthesis, chorismate => tryptophan (module M00023, complete in this genome)]
Step 1: Chorismate <=> Anthranilate. Chorismate + Ammonia <=> Anthranilate + Pyruvate + H2O (R00985, EC 4.1.3.27). Catalysed by anthranilate synthase component II: OXIME_000316. Alternatively: Chorismate + L-Glutamine <=> Anthranilate + Pyruvate + L-Glutamate (R00986, EC 4.1.3.27). Catalysed by anthranilate synthase component II: OXIME_000316.
Step 2: Anthranilate <=> N-(5-Phospho-D-ribosyl)anthranilate. N-(5-Phospho-D-ribosyl)anthranilate + Diphosphate <=> Anthranilate + 5-Phospho-alpha-D-ribose 1-diphosphate (R01073, EC 2.4.2.18). Catalysed by anthranilate phosphoribosyltransferase: trpD (OXIME_000319).
Step 3: N-(5-Phospho-D-ribosyl)anthranilate <=> 1-(2-Carboxyphenylamino)-1-deoxy-D-ribulose 5-phosphate. Reaction R03509.
Step 4: 1-(2-Carboxyphenylamino)-1-deoxy-D-ribulose 5-phosphate <=> Indoleglycerol phosphate. Reaction R03508.
Step 5: Indoleglycerol phosphate <=> L-Tryptophan. L-Serine + Indoleglycerol phosphate <=> L-Tryptophan + D-Glyceraldehyde 3-phosphate + H2O (R02722, EC 4.2.1.20). Catalysed by tryptophan synthase beta chain: OXIME_000321.

[Histidine degradation, histidine => N-formiminoglutamate => glutamate (module M00045, complete in this genome)]
Step 1: L-Histidine <=> Urocanate. L-Histidine <=> Urocanate + Ammonia (R01168, EC 4.3.1.3). Catalysed by histidine ammonia-lyase: hutH (OXIME_001284).
Step 2: Urocanate <=> 4-Imidazolone-5-propanoate. 4-Imidazolone-5-propanoate <=> Urocanate + H2O (R02914, EC 4.2.1.49). Catalysed by urocanate hydratase: hutU (OXIME_001680).
Step 3: 4-Imidazolone-5-propanoate <=> N-Formimino-L-glutamate. 4-Imidazolone-5-propanoate + H2O <=> N-Formimino-L-glutamate (R02288, EC 3.5.2.7). Catalysed by imidazolonepropionase: hutI (OXIME_001452).
Step 4: N-Formimino-L-glutamate <=> N-Formyl-L-glutamate. Reaction R02286.
Step 5: N-Formyl-L-glutamate <=> L-Glutamate. Reaction R00525.
- Alternative to steps 4-5: N-Formimino-L-glutamate <=> L-Glutamate. 5-Formiminotetrahydrofolate + L-Glutamate <=> Tetrahydrofolate + N-Formimino-L-glutamate (R02287, EC 2.1.2.5). Catalysed by glutamate formiminotransferase / 5-formyltetrahydrofolate cyclo-ligase: ftcD (OXIME_001712).

[Citrate cycle, first carbon oxidation, oxaloacetate => 2-oxoglutarate (module M00010, complete in this genome)]
Step 1: Oxaloacetate + Acetyl-CoA <=> Citrate. Citrate + CoA <=> Acetyl-CoA + H2O + Oxaloacetate (R00351, EC 2.3.3.5). Catalysed by 2-methylcitrate synthase: OXIME_001661.
Step 2: Citrate <=> Isocitrate. Citrate <=> cis-Aconitate + H2O (R01325, EC 4.2.1.3). Catalysed by aconitate hydratase A / 2-methylisocitrate dehydratase: acnA (OXIME_001635). Then: Isocitrate <=> cis-Aconitate + H2O (R01900, EC 4.2.1.3). Catalysed by aconitate hydratase A / 2-methylisocitrate dehydratase: acnA. Alternatively: Citrate <=> Isocitrate (R01324, EC 4.2.1.3). Catalysed by aconitate hydratase A / 2-methylisocitrate dehydratase: acnA.
Step 3: Isocitrate <=> 2-Oxoglutarate. Reaction R01899 then R00268 or R00267 or R00709.

[Lipoic acid biosynthesis, plants and bacteria, octanoyl-ACP => dihydrolipoyl-E2/H (module M00881, complete in this genome)]
Step 1: Octanoyl-[acp] <=> [Lipoyl-carrier protein E2]-N6-octanoyl-L-lysine. Octanoyl-[acp] + Lipoyl-carrier protein E2 <=> [Lipoyl-carrier protein E2]-N6-octanoyl-L-lysine + Acyl-carrier protein (R12427, EC 2.3.1.181). Catalysed by lipoyl(octanoyl) transferase: lipB (OXIME_000514), lipB (OXIME_001530).
Step 2: [Lipoyl-carrier protein E2]-N6-octanoyl-L-lysine <=> Enzyme N6-(dihydrolipoyl)lysine. [Lipoyl-carrier protein E2]-N6-octanoyl-L-lysine + [Fe-S] cluster scaffold protein carrying a [4Fe-4S]2+ cluster + 2 S-Adenosyl-L-methionine + 2 Reduced [2Fe-2S] ferredoxin + 8 H+ <=> Enzyme N6-(dihydrolipoyl)lysine + [Fe-S] cluster scaffold protein + 2 Hydrogen sulfide + 4 Fe2+ + 2 L-Methionine + 2 5'-Deoxyadenosine + 2 Oxidized [2Fe-2S] ferredoxin (R12423, EC 2.8.1.8). Catalysed by lipoyl synthase: lipA (OXIME_001525).
Step 3: From the substrate of step 1: Octanoyl-[acp] <=> [Glycine cleavage system H]-N6-octanoyl-L-lysine. Octanoyl-[acp] + Glycine cleavage system H <=> [Glycine cleavage system H]-N6-octanoyl-L-lysine + Acyl-carrier protein (R12428, EC 2.3.1.181). Catalysed by lipoyl(octanoyl) transferase: lipB.
Step 4: [Glycine cleavage system H]-N6-octanoyl-L-lysine <=> Dihydrolipoylprotein. [Glycine cleavage system H]-N6-octanoyl-L-lysine + [Fe-S] cluster scaffold protein carrying a [4Fe-4S]2+ cluster + 2 S-Adenosyl-L-methionine + 2 Reduced [2Fe-2S] ferredoxin + 8 H+ <=> Dihydrolipoylprotein + [Fe-S] cluster scaffold protein + 2 Hydrogen sulfide + 4 Fe2+ + 2 L-Methionine + 2 5'-Deoxyadenosine + 2 Oxidized [2Fe-2S] ferredoxin (R12424, EC 2.8.1.8). Catalysed by lipoyl synthase: lipA.

[Adenine ribonucleotide biosynthesis, IMP => ADP,ATP (module M00049, complete in this genome)]
Step 1: IMP <=> N6-(1,2-Dicarboxyethyl)-AMP. Reaction R01135.
Step 2: N6-(1,2-Dicarboxyethyl)-AMP <=> AMP. N6-(1,2-Dicarboxyethyl)-AMP <=> Fumarate + AMP (R01083, EC 4.3.2.2). Catalysed by adenylosuccinate lyase: purB.
Step 3: AMP => ADP. Reaction R00127 or R00333.
Step 4: ADP <=> ATP. ATP + NDP <=> ADP + Nucleoside triphosphate (R00331, EC 2.7.4.6). Catalysed by nucleoside-diphosphate kinase: ndk (OXIME_000506).

[dTDP-L-Rha biosynthesis, Glc-1P => dTDP-L-Rha (module M00793, complete in this genome)]
Step 1: D-Glucose 1-phosphate <=> dTDP-glucose. Reaction R02328.
Step 2: dTDP-glucose <=> dTDP-4-oxo-6-deoxy-D-glucose. dTDP-glucose <=> dTDP-4-oxo-6-deoxy-D-glucose + H2O (R06513, EC 4.2.1.46). Catalysed by dTDP-glucose 4,6-dehydratase: rfbB (OXIME_000777).
Step 3: dTDP-4-oxo-6-deoxy-D-glucose <=> dTDP-4-dehydro-beta-L-rhamnose (R06514, EC 5.1.3.13). Catalysed by dTDP-4-dehydrorhamnose 3,5-epimerase: rfbC (OXIME_000776).
Step 4: dTDP-4-dehydro-beta-L-rhamnose <=> dTDP-L-rhamnose. Reaction R02777.

[GDP-Man biosynthesis, Fru-6P => GDP-Man (module M01000, complete in this genome)]
Step 1: D-Fructose 6-phosphate <=> D-Mannose 6-phosphate. Reaction R00772.
Step 2: D-Mannose 6-phosphate <=> D-Mannose 1-phosphate (R01818, EC 5.4.2.8). Catalysed by phosphomannomutase / phosphoglucomutase: glmM (OXIME_000398).
Step 3: D-Mannose 1-phosphate <=> GDP-mannose. GTP + D-Mannose 1-phosphate <=> Diphosphate + GDP-mannose (R00885, EC 2.7.7.13). Catalysed by mannose-1-phosphate guanylyltransferase: OXIME_001675.

[Citrate cycle (TCA cycle, Krebs cycle) (module M00009, partly present)]
Step 1: Acetyl-CoA + Oxaloacetate <=> Citrate. Reaction R00351 (OXIME_001661), as in step 1 of module M00010.
Step 2: Citrate <=> Isocitrate. Reaction R01325 (acnA), as in step 2 of module M00010. Then: Reaction R01900 (acnA), as in step 2 of module M00010. Alternatively: Reaction R01324 (acnA), as in step 2 of module M00010.
Step 3: Isocitrate <=> 2-Oxoglutarate. Reaction R01899 then R00268 or R00267 or R00709.
Step 4: 2-Oxoglutarate + Enzyme N6-(lipoyl)lysine => [Dihydrolipoyllysine-residue succinyltransferase] S-succinyldihydrolipoyllysine. Reaction R00621 then R03316 or R01700.
Step 5: [Dihydrolipoyllysine-residue succinyltransferase] S-succinyldihydrolipoyllysine => Succinyl-CoA + Enzyme N6-(dihydrolipoyl)lysine. Reaction R02570.
Step 6: Enzyme N6-(dihydrolipoyl)lysine <=> Enzyme N6-(lipoyl)lysine. Enzyme N6-(dihydrolipoyl)lysine + NAD+ <=> Enzyme N6-(lipoyl)lysine + NADH + H+ (R07618, EC 1.8.1.4). Catalysed by dihydrolipoyl dehydrogenase: lpdA (OXIME_001529).
Step 7: Succinyl-CoA <=> Succinate. ATP + Succinate + CoA <=> ADP + Orthophosphate + Succinyl-CoA (R00405, EC 6.2.1.5). Catalysed by succinyl-CoA synthetase alpha subunit: sucD (OXIME_000534); succinyl-CoA synthetase beta subunit: sucC (OXIME_000533).
Step 8: Succinate <=> Fumarate. Quinone + Succinate <=> Hydroquinone + Fumarate (R02164, EC 1.3.5.1). Catalysed by succinate dehydrogenase iron-sulfur subunit: OXIME_000355.
Step 9: Fumarate <=> (S)-Malate. Reaction R01082.
Step 10: (S)-Malate <=> Oxaloacetate. (S)-Malate + NAD+ <=> Oxaloacetate + NADH + H+ (R00342, EC 1.1.1.37). Catalysed by malate dehydrogenase: mdh (OXIME_001136).

[Heme biosynthesis, plants and bacteria, glutamate => heme (module M00121, partly present)]
Step 1: L-Glutamate <=> L-Glutamyl-tRNA(Glu). Reaction R05578.
Step 2: L-Glutamyl-tRNA(Glu) <=> (S)-4-Amino-5-oxopentanoate. L-Glutamyl-tRNA(Glu) + NADPH + H+ <=> (S)-4-Amino-5-oxopentanoate + tRNA(Glu) + NADP+ (R04109, EC 1.2.1.70). Catalysed by glutamyl-tRNA reductase: hemA (OXIME_001126).
Step 3: (S)-4-Amino-5-oxopentanoate <=> 5-Aminolevulinate. 5-Aminolevulinate <=> (S)-4-Amino-5-oxopentanoate (R02272, EC 5.4.3.8). Catalysed by glutamate-1-semialdehyde 2,1-aminomutase: hemL (OXIME_001125).
Step 4: 5-Aminolevulinate <=> Porphobilinogen. 2 5-Aminolevulinate <=> Porphobilinogen + 2 H2O (R00036, EC 4.2.1.24). Catalysed by porphobilinogen synthase: hemB (OXIME_001140).
Step 5: Porphobilinogen <=> Hydroxymethylbilane. 4 Porphobilinogen + H2O <=> Hydroxymethylbilane + 4 Ammonia (R00084, EC 2.5.1.61). Catalysed by hydroxymethylbilane synthase: hemC (OXIME_000221).
Step 6: Hydroxymethylbilane <=> Uroporphyrinogen III. Reaction R03165.
Step 7: Uroporphyrinogen III <=> Coproporphyrinogen III. Uroporphyrinogen III <=> Coproporphyrinogen III + 4 CO2 (R03197, EC 4.1.1.37). Catalysed by uroporphyrinogen decarboxylase: hemE (OXIME_000454).
Step 8: Coproporphyrinogen III <=> Protoporphyrinogen IX. Reaction R03220 or R06895.
Step 9: Protoporphyrinogen IX <=> Protoporphyrin. Reaction R03222 or R09489 or R12605.
Step 10: Protoporphyrin <=> Heme. Protoporphyrin + Fe2+ <=> Heme + 2 H+ (R00310, EC 4.98.1.1). Catalysed by protoporphyrin/coproporphyrin ferrochelatase: hemH (OXIME_000455).

[Methylcitrate cycle (module M00982, partly present)]
Step 1: Oxaloacetate + Propanoyl-CoA <=> 2-Methylcitrate. 2-Methylcitrate + CoA <=> Propanoyl-CoA + Oxaloacetate + H2O (R00931, EC 2.3.3.5). Catalysed by 2-methylcitrate synthase: OXIME_001661.
Step 2: 2-Methylcitrate <=> 2-Methyl-trans-aconitate. Reaction R11263.
Step 3: 2-Methyl-trans-aconitate <=> (Z)-But-2-ene-1,2,3-tricarboxylate. Reaction R11264.
Step 4: (Z)-But-2-ene-1,2,3-tricarboxylate <=> (2S,3R)-3-Hydroxybutane-1,2,3-tricarboxylate. (2S,3R)-3-Hydroxybutane-1,2,3-tricarboxylate <=> (Z)-But-2-ene-1,2,3-tricarboxylate + H2O (R04425, EC 4.2.1.99). Catalysed by aconitate hydratase A / 2-methylisocitrate dehydratase: acnA.
Step 5: (2S,3R)-3-Hydroxybutane-1,2,3-tricarboxylate <=> Succinate. (2S,3R)-3-Hydroxybutane-1,2,3-tricarboxylate <=> Pyruvate + Succinate (R00409, EC 4.1.3.30). Catalysed by methylisocitrate lyase: prpB (OXIME_000210).
Step 6: Succinate <=> Fumarate. Reaction R02164 (OXIME_000355), as in step 8 of module M00009.
Step 7: Fumarate <=> (S)-Malate. Reaction R01082.
Step 8: (S)-Malate <=> Oxaloacetate. Reaction R00342 (mdh), as in step 10 of module M00009.

[Lysine biosynthesis, DAP dehydrogenase pathway, aspartate => lysine (module M00526, partly present)]
Step 1: L-Aspartate <=> 4-Phospho-L-aspartate. ATP + L-Aspartate <=> ADP + 4-Phospho-L-aspartate (R00480, EC 2.7.2.4). Catalysed by aspartate kinase: OXIME_001409.
Step 2: 4-Phospho-L-aspartate <=> L-Aspartate 4-semialdehyde. L-Aspartate 4-semialdehyde + Orthophosphate + NADP+ <=> 4-Phospho-L-aspartate + NADPH + H+ (R02291, EC 1.2.1.11). Catalysed by aspartate-semialdehyde dehydrogenase: asd (OXIME_001410).
Step 3: L-Aspartate 4-semialdehyde <=> (2S,4S)-4-Hydroxy-2,3,4,5-tetrahydrodipicolinate. Reaction R10147.
Step 4: (2S,4S)-4-Hydroxy-2,3,4,5-tetrahydrodipicolinate <=> 2,3,4,5-Tetrahydrodipicolinate. 2,3,4,5-Tetrahydrodipicolinate + NAD+ + H2O <=> (2S,4S)-4-Hydroxy-2,3,4,5-tetrahydrodipicolinate + NADH + H+ (R04198, EC 1.17.1.8). Catalysed by 4-hydroxy-tetrahydrodipicolinate reductase: dapB (OXIME_000444). Alternatively: 2,3,4,5-Tetrahydrodipicolinate + NADP+ + H2O <=> (2S,4S)-4-Hydroxy-2,3,4,5-tetrahydrodipicolinate + NADPH + H+ (R04199, EC 1.17.1.8). Catalysed by 4-hydroxy-tetrahydrodipicolinate reductase: dapB.
Step 5: 2,3,4,5-Tetrahydrodipicolinate <=> L-2-Amino-6-oxoheptanedioate. L-2-Amino-6-oxoheptanedioate <=> 2,3,4,5-Tetrahydrodipicolinate + H2O (R04336). Non-enzymatic.
Step 6: L-2-Amino-6-oxoheptanedioate <=> meso-2,6-Diaminoheptanedioate. Reaction R02755.
Step 7: meso-2,6-Diaminoheptanedioate <=> L-Lysine. Reaction R00451.

[Deoxyribonucleotide biosynthesis, ADP/GDP/CDP/UDP => dATP/dGTP/dCTP/dUTP (module M00053, partly present)]
Step 1: ADP <=> dADP. Reaction R02017.
Step 2: dADP <=> dATP. ATP + dADP <=> ADP + dATP (R01137, EC 2.7.4.6). Catalysed by nucleoside-diphosphate kinase: ndk.
Step 3: New starting compound: GDP <=> dGDP. Reaction R02019.
Step 4: dGDP <=> dGTP. ATP + dGDP <=> ADP + dGTP (R01857, EC 2.7.4.6). Catalysed by nucleoside-diphosphate kinase: ndk.
Step 5: New starting compound: CDP <=> dCDP. Reaction R02024.
Step 6: dCDP <=> dCTP. ATP + dCDP <=> ADP + dCTP (R02326, EC 2.7.4.6). Catalysed by nucleoside-diphosphate kinase: ndk.
Step 7: New starting compound: UDP <=> dUDP. Reaction R02018.
Step 8: dUDP <=> dUTP. ATP + dUDP <=> ADP + dUTP (R02331, EC 2.7.4.6). Catalysed by nucleoside-diphosphate kinase: ndk.

[Glycine cleavage system (module M00621, partly present)]
Step 1: Glycine + Lipoylprotein <=> [Protein]-S8-aminomethyldihydrolipoyllysine + CO2 (R03425, EC 1.4.4.2). Catalysed by glycine cleavage system P protein (glycine dehydrogenase) subunit 1: gcvPA (OXIME_001083).
Step 2: [Protein]-S8-aminomethyldihydrolipoyllysine + Tetrahydrofolate <=> Dihydrolipoylprotein + 5,10-Methylenetetrahydrofolate + Ammonia (R04125, EC 2.1.2.10). Catalysed by glycine cleavage system T protein (aminomethyltransferase): gcvT (OXIME_001607).
Step 3: Dihydrolipoylprotein <=> Lipoylprotein. Dihydrolipoylprotein + NAD+ <=> Lipoylprotein + NADH + H+ (R03815, EC 1.8.1.4). Catalysed by dihydrolipoyl dehydrogenase: lpdA.
Step 4: From the substrate of step 2: Glycine + Tetrahydrofolate <=> Ammonia + 5,10-Methylenetetrahydrofolate. Glycine + Tetrahydrofolate + NAD+ <=> 5,10-Methylenetetrahydrofolate + Ammonia + CO2 + NADH + H+ (R01221, EC 1.4.1.27). Catalysed by glycine cleavage system P protein (glycine dehydrogenase) subunit 1: gcvPA; dihydrolipoyl dehydrogenase: lpdA; glycine cleavage system T protein (aminomethyltransferase): gcvT; glycine cleavage system H protein: gcvH (OXIME_001314).

[Trehalose biosynthesis, D-glucose-1P => trehalose (module M00565, partly present)]
Step 1: D-Glucose 1-phosphate <=> ADP-glucose. Reaction R00948.
Step 2: ADP-glucose <=> Amylose. Reaction R02421.
Step 3: Amylose <=> Starch (R02110, EC 2.4.1.18). Catalysed by 1,4-alpha-glucan branching enzyme: glgB (OXIME_000158).
Step 4: Starch <=> Maltodextrin. Starch + n H2O <=> (n+1) Maltodextrin (R11261, EC 3.2.1.68). Catalysed by isoamylase: glgX (OXIME_000154).
Step 5: Maltodextrin <=> 1-alpha-D-[(1->4)-alpha-D-Glucosyl](n-1)-alpha-D-glucopyranoside (R01824, EC 5.4.99.15). Catalysed by (1->4)-alpha-D-glucan 1-alpha-D-glucosylmutase: treY (OXIME_000152).
Step 6: 1-alpha-D-[(1->4)-alpha-D-Glucosyl](n-1)-alpha-D-glucopyranoside <=> alpha,alpha-Trehalose. 1-alpha-D-[(1->4)-alpha-D-Glucosyl](n-1)-alpha-D-glucopyranoside + H2O <=> alpha,alpha-Trehalose + Maltodextrin (R11256, EC 3.2.1.141). Catalysed by maltooligosyltrehalose trehalohydrolase: treZ (OXIME_000153).

[Pyrimidine ribonucleotide biosynthesis, UMP => UDP/UTP,CDP/CTP (module M00052, partly present)]
Step 1: UMP <=> UDP. ATP + UMP <=> ADP + UDP (R00158, EC 2.7.4.22). Catalysed by uridylate kinase: pyrH (OXIME_000727).
Step 2: UDP <=> UTP. ATP + UDP <=> ADP + UTP (R00156, EC 2.7.4.6). Catalysed by nucleoside-diphosphate kinase: ndk.
Step 3: UTP <=> CTP. Reaction R00571 or R00573.
Step 4: CTP <=> CDP. ATP + CDP <=> ADP + CTP (R00570, EC 2.7.4.6). Catalysed by nucleoside-diphosphate kinase: ndk.

[Polyamine biosynthesis, arginine => agmatine => putrescine => spermidine (module M00133, partly present)]
Step 1: L-Arginine <=> Agmatine. Reaction R00566.
Step 2: Agmatine <=> Putrescine. Agmatine + H2O <=> Putrescine + Urea (R01157, EC 3.5.3.11). Catalysed by agmatinase: speB (OXIME_000850).
Step 3: New starting compound: S-Adenosyl-L-methionine <=> S-Adenosylmethioninamine. S-Adenosyl-L-methionine + H+ <=> S-Adenosylmethioninamine + CO2 (R00178, EC 4.1.1.50). Catalysed by S-adenosylmethionine decarboxylase: speD (OXIME_000512).
Step 4: S-Adenosylmethioninamine + Putrescine <=> Spermidine. S-Adenosylmethioninamine + Putrescine <=> 5'-Methylthioadenosine + Spermidine (R01920, EC 2.5.1.16). Catalysed by spermidine synthase: speE (OXIME_001301).

[Ornithine-ammonia cycle (module M00978, partly present)]
Step 1: Ammonia <=> L-Glutamine. ATP + L-Glutamate + Ammonia <=> ADP + Orthophosphate + L-Glutamine (R00253, EC 6.3.1.2). Catalysed by glutamine synthetase: glnA (OXIME_001637).
Step 2: L-Glutamine <=> Carbamoyl phosphate. 2 ATP + L-Glutamine + HCO3- + H2O <=> 2 ADP + Orthophosphate + L-Glutamate + Carbamoyl phosphate (R00575, EC 6.3.5.5). Catalysed by carbamoyl-phosphate synthase large subunit: carB (OXIME_000273); carbamoyl-phosphate synthase small subunit: carA (OXIME_000272).
Step 3: Carbamoyl phosphate <=> L-Citrulline. Carbamoyl phosphate + L-Ornithine <=> Orthophosphate + L-Citrulline (R01398, EC 2.1.3.3). Catalysed by ornithine carbamoyltransferase: argF (OXIME_000535).
Step 4: L-Citrulline <=> N-(L-Arginino)succinate. Reaction R01954.
Step 5: N-(L-Arginino)succinate <=> L-Arginine. Reaction R01086.
Step 6: L-Arginine <=> CO2 + Ammonia. Reaction R13308.

[Guanine ribonucleotide biosynthesis, IMP => GDP,GTP (module M00050, partly present)]
Step 1: IMP <=> Xanthosine 5'-phosphate. IMP + NAD+ + H2O <=> Xanthosine 5'-phosphate + NADH + H+ (R01130, EC 1.1.1.205). Catalysed by IMP dehydrogenase: guaB (OXIME_001357).
Step 2: Xanthosine 5'-phosphate <=> GMP. Reaction R01230 or R01231.
Step 3: GMP <=> GDP. Reaction R00332.
Step 4: GDP <=> GTP. ATP + GDP <=> ADP + GTP (R00330, EC 2.7.4.6). Catalysed by nucleoside-diphosphate kinase: ndk.

[UDP-Glc biosynthesis, Glc => UDP-Glc (module M00549, partly present)]
Step 1: alpha-D-Glucose <=> alpha-D-Glucose 6-phosphate. ATP + alpha-D-Glucose <=> ADP + alpha-D-Glucose 6-phosphate (R01786, EC 2.7.1.2). Catalysed by glucokinase: OXIME_000329.
Step 2: alpha-D-Glucose 6-phosphate <=> D-Glucose 1-phosphate. D-Glucose 1-phosphate <=> alpha-D-Glucose 6-phosphate (R00959, EC 5.4.2.2). Catalysed by phosphomannomutase / phosphoglucomutase: glmM.
Step 3: D-Glucose 1-phosphate <=> UDP-glucose. Reaction R00289.

[Further reactions]
- 3-Oxopalmitoyl-CoA <=> Tetradecanoyl-CoA + Acetyl-CoA. Tetradecanoyl-CoA + Acetyl-CoA <=> CoA + 3-Oxopalmitoyl-CoA (R03991, EC 2.3.1.16). Catalysed by acetyl-CoA acyltransferase: OXIME_001710.
- 3-Oxotetradecanoyl-CoA <=> Lauroyl-CoA + Acetyl-CoA. Lauroyl-CoA + Acetyl-CoA <=> CoA + 3-Oxotetradecanoyl-CoA (R03858, EC 2.3.1.16). Catalysed by acetyl-CoA acyltransferase: OXIME_001710.
